4_gapfilling_aucome (AuReMe/MeneVal): glyoxylate assimilation
Organism: an organism or community that the file does not name
4 reactions and 8 genes.

- 3-oxopropanoate + NADPH + H+ => 3-hydroxypropanoate + NADP+ in the cytosol. 3-hydroxypropionate dehydrogenase (NADP+), encoded by c1145.
- hydrogencarbonate + H+ <=> CO2 + H2O in the cytosol. Carbonic acid hydro-lyase, encoded by (c0044) or (c0155) or (c1664).
- a [biotin carboxyl-carrier-protein dimer]-N6-biotinyl-L-lysine + hydrogencarbonate + ATP => phosphate + a [carboxyl-carrier protein dimer]-N6-carboxybiotinyl-L-lysine + ADP + H+ in the cytosol. Biotin carboxylase, encoded by c4012.
- acetyl-CoA + a [carboxyl-carrier protein dimer]-N6-carboxybiotinyl-L-lysine => malonyl-CoA + a [biotin carboxyl-carrier-protein dimer]-N6-biotinyl-L-lysine in the cytosol. Acetyl-coenzyme A carboxylase carboxyl transferase subunit beta, encoded by (c2861) or (c2864) or (c0223) or (c4012).

Genes: c4012, c1145, c2861, c2864, c0223, c0044, c0155, c1664